Pathway: Inositol phosphate metabolism - Sinorhizobium fredii USDA 257
KEGG pathway sfd00562
Organism: Sinorhizobium fredii USDA 257 (Prokaryotes > Bacteria > Alphaproteobacteria > Sinorhizobium)
The steps and any description are KEGG's general ones. This genome's genes are matched to them by orthology.
Class: Metabolism > Carbohydrate metabolism

Reactions
1D-myo-Inositol 3-phosphate => myo-Inositol. 1D-myo-Inositol 3-phosphate + H2O <=> myo-Inositol + Orthophosphate (R01187, EC 3.1.3.25). Catalysed by myo-inositol-1(or 4)-monophosphatase: USDA257_c05210, suhB1 (USDA257_c22140), suhB2 (USDA257_c52440).
Inositol 1-phosphate => myo-Inositol. Inositol 1-phosphate + H2O <=> myo-Inositol + Orthophosphate (R01185, EC 3.1.3.25). Catalysed by myo-inositol-1(or 4)-monophosphatase: USDA257_c05210, suhB1, suhB2.
myo-Inositol <=> 2,4,6/3,5-Pentahydroxycyclohexanone. myo-Inositol + NAD+ <=> 2,4,6/3,5-Pentahydroxycyclohexanone + NADH + H+ (R01183, EC 1.1.1.18). Catalysed by myo-inositol 2-dehydrogenase / D-chiro-inositol 1-dehydrogenase: iolG21 (USDA257_c17850), iolG22 (USDA257_c20060), iolG (USDA257_c25670), yrbE (USDA257_c36220), idhA (USDA257_c47780).
2,4,6/3,5-Pentahydroxycyclohexanone <=> 3D-3,5/4-Trihydroxycyclohexane-1,2-dione. 2,4,6/3,5-Pentahydroxycyclohexanone <=> 3D-3,5/4-Trihydroxycyclohexane-1,2-dione + H2O (R02782, EC 4.2.1.44). Catalysed by inosose dehydratase: iolE1 (USDA257_c16280), iolE2 (USDA257_c62080).
3D-3,5/4-Trihydroxycyclohexane-1,2-dione => 5-Deoxy-D-glucuronate. 3D-3,5/4-Trihydroxycyclohexane-1,2-dione + H2O <=> 5-Deoxy-D-glucuronate (R08603, EC 3.7.1.22). Catalysed by 3D-(3,5/4)-trihydroxycyclohexane-1,2-dione acylhydrolase (decyclizing): iolD (USDA257_c25720), USDA257_c62090.
5-Deoxy-D-glucuronate <=> 2-Deoxy-5-keto-D-gluconic acid (R08503, EC 5.3.1.30). Catalysed by 5-deoxy-glucuronate isomerase: iolB1 (USDA257_c25730), iolB2 (USDA257_c62070).
2-Deoxy-5-keto-D-gluconic acid => 2-Deoxy-5-keto-D-gluconic acid 6-phosphate. 2-Deoxy-5-keto-D-gluconic acid + ATP <=> 2-Deoxy-5-keto-D-gluconic acid 6-phosphate + ADP (R05661, EC 2.7.1.92). Catalysed by 5-dehydro-2-deoxygluconokinase: iolC1 (USDA257_c25710), iolC2 (USDA257_c62100).
3-Oxopropanoate => Acetyl-CoA. 3-Oxopropanoate + CoA + NAD+ <=> Acetyl-CoA + CO2 + NADH + H+ (R00705, EC 1.2.1.18, 1.2.1.27). Catalysed by malonate-semialdehyde dehydrogenase (acetylating) / methylmalonate-semialdehyde dehydrogenase: mmsA (USDA257_c03770).
3-Oxopropanoate => Acetyl-CoA. 3-Oxopropanoate + CoA + NADP+ <=> Acetyl-CoA + CO2 + NADPH + H+ (R00706, EC 1.2.1.18). Catalysed by malonate-semialdehyde dehydrogenase (acetylating) / methylmalonate-semialdehyde dehydrogenase: mmsA.
Glycerone phosphate => D-Glyceraldehyde 3-phosphate. D-Glyceraldehyde 3-phosphate <=> Glycerone phosphate (R01015, EC 5.3.1.1). Catalysed by triosephosphate isomerase (TIM): tpiA2 (USDA257_c18590), tpiA3 (USDA257_c34740).
myo-Inositol 4-phosphate => myo-Inositol. myo-Inositol 4-phosphate + H2O <=> myo-Inositol + Orthophosphate (R01186, EC 3.1.3.25). Catalysed by myo-inositol-1(or 4)-monophosphatase: USDA257_c05210, suhB1, suhB2.
D-Glucose 6-phosphate <=> 1D-myo-Inositol 3-phosphate (R07324, EC 5.5.1.4). Catalysed by myo-inositol-1-phosphate synthase: USDA257_c51250.
1D-chiro-Inositol <=> 1-Keto-D-chiro-inositol. 1D-chiro-Inositol + NAD+ <=> 1-Keto-D-chiro-inositol + NADH + H+ (R09951, EC 1.1.1.369). Catalysed by myo-inositol 2-dehydrogenase / D-chiro-inositol 1-dehydrogenase: iolG21, iolG22, iolG, yrbE, idhA.
1-Keto-D-chiro-inositol <=> 2,4,6/3,5-Pentahydroxycyclohexanone (R09952, EC 5.3.99.11). Catalysed by 2-keto-myo-inositol isomerase: USDA257_c15220, USDA257_c25740.
